SRR9220072.asm1 (Gibbons-Lab/2021_microbiome_course_data): Alternate Carbon, Levulinate Metabolism
Organism: an organism or community that the file does not name
7 reactions and 1 gene.
The model file names no subsystems; reactions are grouped by the subsystem or pathway that their identifiers have in BiGG, VMH, KEGG or MetaCyc, so a group may be only a fragment of its pathway.

1. Levulinate CoA ligase (LEVUACOAL)
   4 Oxopentanoate + ATP + CoA → 4 Oxopentanoyl CoA + AMP + Diphosphate  (cytosol)

2. 4 Oxopentanoyl CoA 4 dehydrogenase (NAD) (4OXPTCOADHx)
   4 Oxopentanoyl CoA + H+ + NADH → 4 Hydroxypentanoyl CoA + NAD+  (cytosol)
   Genes: k141_19_188

3. 4 Hydroxypentanoyl CoA kinase (4HPTNCOAK)
   4 Hydroxypentanoyl CoA + ATP → 4 Phosphooxypentanoyl CoA + ADP + H+  (cytosol)

4. 4 (Phosphooxy pentanoyl CoA mutase (4POPCOAM)
   4 Phosphooxypentanoyl CoA → 3 Pentenoyl CoA + Phosphate  (cytosol)

5. 4 (Phosphooxy pentanoyl CoA mutase (4POPCOAM2)
   3 Pentenoyl CoA ⇌ 2 Pentenoyl CoA  (cytosol)

6. 4 (Phosphooxy pentanoyl CoA mutase (4POPCOAM3)
   2 Pentenoyl CoA + H2O → 3-Hydroxypentoyl-CoA  (cytosol)

7. 4 Oxopentanoyl CoA 4 dehydrogenase (NADP) (4OXPTCOADHy)
   4 Oxopentanoyl CoA + H+ + NADPH → 4 Hydroxypentanoyl CoA + NADP+  (cytosol)
   Genes: k141_19_188